Lactobacillus rhamnosus strain Lrh20 (Tjmoutinho/Lactobacillus): Reactions with no subsystem (part 2 of 2)
Organism: Lacticaseibacillus rhamnosus
296 reactions and 219 genes.

- CMP-N-acetylneuraminate + GM1 <-> CMP + H+ + GD1b in the cytosol. rxn06759 (EC 2.4.99.8), encoded by 47715_._145_._peg_._1489.
- ATP + Nucleoside phosphate <-> ADP + NDP in the cytosol. ATP:nucleoside-phosphate phosphotransferase (EC 2.7.4.4), encoded by 47715_._145_._peg_._1483.
- 24 ATP + 24 D-Alanine + Myristoyllipoteichoic acid (n=24), linked, unsubstituted -> 24 PPi + 24 AMP + 50 H+ + Myristoyllipoteichoic acid (n=24), linked, D-alanine substituted in the cytosol. myristoyl-lipoteichoic acid synthesis (n=24), unlinked, D-alanine substituted, encoded by 47715_._145_._peg_._2632.
- ATP + 1,2-Diacyl-sn-glycerol ditetradec-7-enoyl <-> ADP + 1,2-ditetradec-7-enoyl-sn-glycerol 3-phosphate in the cytosol. diacylglycerol kinase (n-C14:1) (EC 2.7.1.107), encoded by 47715_._145_._peg_._2465.
- CTP + 1,2-ditetradec-7-enoyl-sn-glycerol 3-phosphate <-> PPi + H+ + CDP-1,2-ditetradec-7-enoylglycerol in the cytosol. CDP-diacylglycerol synthetase (n-C14:1) (EC 2.7.7.41), encoded by 47715_._145_._peg_._1431.
- H2S2O3 + O-Acetyl-L-serine + trdrd -> Acetate + H+ + Sulfite + L-Cysteine + trdox in the cytosol. O3-acetyl-L-serine:thiosulfate 2-amino-2-carboxyethyltransferase (reducing, L-cysteine-forming) (EC 2.5.1.47, 2.5.1.49), encoded by 47715_._145_._peg_._765.
- Citrate <-> Acetate + Oxaloacetate in the cytosol. citrate oxaloacetate-lyase (forming acetate from the pro-S carboxymethyl group of citrate) (EC 4.1.3.6), encoded by 47715_._145_._peg_._2518 or 47715_._145_._peg_._2517 or 47715_._145_._peg_._2519.
- NADH + H+ + Menaquinone 8 -> NAD + Menaquinol 8 in the cytosol. NADH dehydrogenase (menaquinone-8 & 0 protons) (EC 1.6.5.3), encoded by 47715_._145_._peg_._1586.
- NADH + H+ + 2-Demethylmenaquinone 8 -> NAD + 2-Demethylmenaquinol 8 in the cytosol. quinone reductase (EC 1.6.5.2, 1.6.5.3), encoded by 47715_._145_._peg_._1586.
- NAD + (R)-Mandelate <-> NADH + H+ + Benzoylformate in the cytosol. rxn02687 (EC 1.1.1.379, 1.2.1.-), encoded by 47715_._145_._peg_._1889.
- Malonyl-acyl-carrierprotein- + 4-methyl-pentanoyl-ACP -> CO2 + ACP + 6-methyl-3-oxo-heptanoyl-ACP in the cytosol. 4-methyl-pentanoyl-ACP:malonyl-[acyl-carrier-protein] C-acyltransferase (decarboxylating) (EC 2.3.1.0), encoded by 47715_._145_._peg_._1026 and 47715_._145_._peg_._1031.
- ATP + Volemulose <-> ADP + Sedoheptulose 1-phosphate in the cytosol. ATP:sedoheptulose 1-phosphotransferase (EC 2.7.1.3), encoded by 47715_._145_._peg_._2776.
- NADH + 2 H+ + Riboflavin <-> NAD + Reduced riboflavin in the cytosol. reduced-riboflavin:NAD+ oxidoreductase (EC 1.5.1.30, 1.5.1.41), encoded by 47715_._145_._peg_._1493.
- H+ + ALCTT -> CO2 + ACTN in the cytosol. 2-Acetolactate carboxy-lyase (EC 4.1.1.5), encoded by 47715_._145_._peg_._2499.
- NAD + TTP <-> NADP + H+ + dTDP in the cytosol. NAD kinase (dTTP) (EC 2.7.1.23), encoded by 47715_._145_._peg_._1132.
- H2O + gly-pro-L -> Glycine + L-Proline in the cytosol. methionyl aminopeptidase, encoded by 47715_._145_._peg_._901 or (47715_._145_._peg_._1498 or 47715_._145_._peg_._1716).
- ATP + CoA + fa4 -> PPi + AMP + fa4coa in the cytosol. FACOAL150(anteiso) (EC 6.2.1.3), encoded by 47715_._145_._peg_._2014.
- L-Lactate + Ubiquinone-8 -> Pyruvate + Ubiquinol-8 in the cytosol. lactate oxidation (EC 1.1.2.3), encoded by 47715_._145_._peg_._1560 or 47715_._145_._peg_._1628 or 47715_._145_._peg_._322 or 47715_._145_._peg_._728.
- TPP + ALCTT <-> Pyruvate + 2-Hydroxyethyl-ThPP in the cytosol. 2-Acetolactate pyruvate-lyase (carboxylating) (EC 2.2.1.6), encoded by 47715_._145_._peg_._2500.
- Malonyl-acyl-carrierprotein- + 6-methyl-heptanoyl-ACP -> CO2 + ACP + 8-methyl-3-oxo-nonanoyl-ACP in the cytosol. 6-methyl-heptanoyl-ACP:malonyl-[acyl-carrier-protein] C-acyltransferase (decarboxylating) (EC 2.3.1.0), encoded by 47715_._145_._peg_._1026 and 47715_._145_._peg_._1031.
- ATP + 1,2-Diisopentadecanoyl-sn-glycerol <-> ADP + 1,2-diisopentadecanoyl-sn-glycerol 3-phosphate in the cytosol. isopentadecanoyl-Diacylglycerol kinase (EC 2.7.1.107), encoded by 47715_._145_._peg_._2465.
- CTP + 1,2-diisopentadecanoyl-sn-glycerol 3-phosphate <-> PPi + H+ + CDP-1,2-diisopentadecanoylglycerol in the cytosol. isopentadecanoyl-phosphatidate cytidylyltransferase (EC 2.7.7.41), encoded by 47715_._145_._peg_._1431.
- H2O + H+ + Biuret <-> CO2 + NH3 + Urea in the cytosol. Biuret amidohydrolase (EC 3.5.1.84), encoded by 47715_._145_._peg_._316.
- D-Ribose <-> D-Ribulose in the cytosol. D-ribose aldose-ketose-isomerase (EC 5.3.1.20), encoded by 47715_._145_._peg_._1909.
- ATP + 1,2-Diacyl-sn-glycerol dioctadec-11-enoyl <-> ADP + 1,2-dioctadec-11-enoyl-sn-glycerol 3-phosphate in the cytosol. diacylglycerol kinase (n-C18:1) (EC 2.7.1.107), encoded by 47715_._145_._peg_._2465.
- CTP + 1,2-dioctadec-11-enoyl-sn-glycerol 3-phosphate <-> PPi + H+ + CDP-1,2-dioctadec-11-enoylglycerol in the cytosol. CDP-diacylglycerol synthetase (n-C18:1) (EC 2.7.7.41), encoded by 47715_._145_._peg_._1431.
- ATP + 1,2-Diacyl-sn-glycerol dihexadecanoyl <-> ADP + 1,2-dihexadecanoyl-sn-glycerol 3-phosphate in the cytosol. diacylglycerol kinase (n-C16:0) (EC 2.7.1.107), encoded by 47715_._145_._peg_._2465.
- CTP + 1,2-dihexadecanoyl-sn-glycerol 3-phosphate <-> PPi + H+ + CDP-1,2-dihexadecanoylglycerol in the cytosol. CDP-diacylglycerol synthetase (n-C16:0) (EC 2.7.7.41), encoded by 47715_._145_._peg_._1431.
- 24 ATP + 24 D-Alanine + Isopentadecanoyllipoteichoic acid (n=24), linked, unsubstituted -> 24 PPi + 24 AMP + 48 H+ + Isopentadecanoyllipoteichoic acid (n=24), linked, D-alanine substituted in the cytosol. isopentadecanoyl-lipoteichoic acid synthesis (n=24), unlinked, D-alanine substituted, encoded by 47715_._145_._peg_._2632.
- ATP + NH3 + Undecaprenyl-diphospho-N-acetylmuramoyl-(N-acetylglucosamine)-L-alanyl-D-glutamyl-L-lysyl-D-alanyl-D-alanine -> ADP + Phosphate + H+ + Undecaprenyl-diphospho-N-acetylmuramoyl-(N-acetylglucosamine)-L-alanyl-D-glutaminyl-L-lysyl-D-alanyl-D-alanine in the cytosol. Undecaprenyl-diphospho-N-acetylmuramoyl-(N-acetylglucosamine)- (EC 6.3.1.2), encoded by 47715_._145_._peg_._1507.
- H+ + dATP + GMP <-> GDP + dADP in the cytosol. guanylate kinase (GMP:dATP), encoded by 47715_._145_._peg_._1483.
- NAD + 5beta-Cholestane-3alpha,7alpha,26-triol <-> NADH + H+ + 3alpha,7alpha-Dihydroxy-5beta-cholestan-26-al in the cytosol. rxn03282 (EC 1.1.1.1), encoded by 47715_._145_._peg_._2607 or 47715_._145_._peg_._437.
- H2O + Brachiose -> 2 D-Glucose in the cytosol. Isomaltose 6-alpha-D-glucanohydrolase (EC 3.2.1.10), encoded by 47715_._145_._peg_._440.
- -> RNA transcription in the cytosol. RNA transcription, encoded by 47715_._145_._peg_._1378 and 47715_._145_._peg_._1426 and 47715_._145_._peg_._1460 and 47715_._145_._peg_._1988 and 47715_._145_._peg_._2351 and 47715_._145_._peg_._2674 and 47715_._145_._peg_._2675 and 47715_._145_._peg_._570 and 47715_._145_._peg_._571.
- H2O + N-Methylhexanamide <-> Methanamine + Hexanoate in the cytosol. N-Methylhexanamide amidohydrolase (EC 3.5.1.39), encoded by 47715_._145_._peg_._1154.
- ATP + Protein tyrosine <-> ADP + Protein tyrosine phosphate in the cytosol. ATP:[protein]-L-tyrosine O-phosphotransferase (receptor-type) (EC 2.7.10.1, 2.7.10.2, 2.7.12.1), encoded by 47715_._145_._peg_._1292.
- alpha-D-Hexose 1-phosphate <-> alpha-D-Hexose 6-phosphate in the cytosol. alpha-D-Hexose 1-phosphate 1,6-phosphomutase (EC 5.4.2.2), encoded by 47715_._145_._peg_._1223.
- 24 ATP + 24 D-Alanine + Isotetradecanoyllipoteichoic acid (n=24), linked, unsubstituted -> 24 PPi + 24 AMP + 48 H+ + Isotetradecanoyllipoteichoic acid (n=24), linked, D-alanine substituted in the cytosol. isotetradecanoyl-lipoteichoic acid synthesis (n=24), unlinked, D-alanine substituted, encoded by 47715_._145_._peg_._2632.
- H2O + Ala-Leu -> L-Alanine + L-Leucine in the cytosol. aminopeptidase (EC 3.4.13.18), encoded by 47715_._145_._peg_._901 or (47715_._145_._peg_._1498 or 47715_._145_._peg_._1716).
- NAD + Secondary alcohol <-> NADH + H+ + Ketone in the cytosol. Secondary_alcohol:NAD+ oxidoreductase (EC 1.1.1.1), encoded by 47715_._145_._peg_._2607 or 47715_._145_._peg_._437.
- 24 UDP-glucose + Myristoyllipoteichoic acid (n=24), linked, unsubstituted <-> 24 UDP + Myristoyllipoteichoic acid (n=24), linked, glucose substituted in the cytosol. myristoyl-lipoteichoic acid synthesis (n=24), linked, glucose substituted (EC 2.4.1.52), encoded by 47715_._145_._peg_._106 or 47715_._145_._peg_._107 or 47715_._145_._peg_._1712 or 47715_._145_._peg_._1713 or 47715_._145_._peg_._2432 or 47715_._145_._peg_._2433.
- ATP + CoA + fa12 -> PPi + AMP + fa12coa in the cytosol. FACOAL170(anteiso) (EC 6.2.1.3), encoded by 47715_._145_._peg_._2014.
- -> Protein biosynthesis in the cytosol. Protein biosynthesis, encoded by (47715_._145_._peg_._1139 or 47715_._145_._peg_._2030) and (47715_._145_._peg_._2507 or 47715_._145_._peg_._90) and (47715_._145_._peg_._2617 or 47715_._145_._peg_._2618) and 47715_._145_._peg_._103 and 47715_._145_._peg_._1116 and 47715_._145_._peg_._115 and 47715_._145_._peg_._1357 and 47715_._145_._peg_._1380 and 47715_._145_._peg_._1381 and 47715_._145_._peg_._1437 and 47715_._145_._peg_._1448 and 47715_._145_._peg_._1452 and 47715_._145_._peg_._1472 and 47715_._145_._peg_._1479 and 47715_._145_._peg_._1499 and 47715_._145_._peg_._1501 and 47715_._145_._peg_._1526 and 47715_._145_._peg_._1527 and 47715_._145_._peg_._1545 and 47715_._145_._peg_._1551 and 47715_._145_._peg_._1581 and 47715_._145_._peg_._1623 and 47715_._145_._peg_._1645 and 47715_._145_._peg_._1826 and 47715_._145_._peg_._1962 and 47715_._145_._peg_._1963 and 47715_._145_._peg_._1964 and 47715_._145_._peg_._1965 and 47715_._145_._peg_._1966 and 47715_._145_._peg_._1967 and 47715_._145_._peg_._1968 and 47715_._145_._peg_._1969 and 47715_._145_._peg_._1970 and 47715_._145_._peg_._1971 and 47715_._145_._peg_._1972 and 47715_._145_._peg_._1973 and 47715_._145_._peg_._1974 and 47715_._145_._peg_._1975 and 47715_._145_._peg_._1976 and 47715_._145_._peg_._1977 and 47715_._145_._peg_._1978 and 47715_._145_._peg_._1979 and 47715_._145_._peg_._1980 and 47715_._145_._peg_._1981 and 47715_._145_._peg_._1985 and 47715_._145_._peg_._1986 and 47715_._145_._peg_._1987 and 47715_._145_._peg_._1989 and 47715_._145_._peg_._2001 and 47715_._145_._peg_._2002 and 47715_._145_._peg_._2242 and 47715_._145_._peg_._2331 and 47715_._145_._peg_._2333 and 47715_._145_._peg_._2347 and 47715_._145_._peg_._2407 and 47715_._145_._peg_._2455 and 47715_._145_._peg_._2456 and 47715_._145_._peg_._2461 and 47715_._145_._peg_._2492 and 47715_._145_._peg_._255 and 47715_._145_._peg_._262 and 47715_._145_._peg_._2680 and 47715_._145_._peg_._2681 and 47715_._145_._peg_._2724 and 47715_._145_._peg_._2732 and 47715_._145_._peg_._2733 and 47715_._145_._peg_._292 and 47715_._145_._peg_._336 and 47715_._145_._peg_._337 and 47715_._145_._peg_._364 and 47715_._145_._peg_._58 and 47715_._145_._peg_._62 and 47715_._145_._peg_._929 and 47715_._145_._peg_._930 and 47715_._145_._peg_._931.
- NAD + D-mannitol-1-phosphate <-> NADH + H+ + D-fructose-6-phosphate in the cytosol. D-Mannitol-1-phosphate:NAD+ 5-oxidoreductase (EC 1.1.1.17), encoded by 47715_._145_._peg_._2217 or 47715_._145_._peg_._2217.
- ITP + D-fructose-6-phosphate <-> H+ + IDP + D-fructose-1,6-bisphosphate in the cytosol. ITP:D-fructose-6-phosphate 1-phosphotransferase (EC 2.7.1.11), encoded by 47715_._145_._peg_._225.
- UTP + D-fructose-6-phosphate <-> UDP + H+ + D-fructose-1,6-bisphosphate in the cytosol. UTP:D-fructose-6-phosphate 1-phosphotransferase (EC 2.7.1.11), encoded by 47715_._145_._peg_._225.
- ADP + D-fructose-6-phosphate <-> AMP + 2 H+ + D-fructose-1,6-bisphosphate in the cytosol. ADP:D-fructose-6-phosphate 1-phosphotransferase (EC 2.7.1.146), encoded by 47715_._145_._peg_._1749.
- CTP + D-fructose-6-phosphate <-> H+ + CDP + D-fructose-1,6-bisphosphate in the cytosol. CTP:D-fructose-6-phosphate 1-phosphotransferase (EC 2.7.1.11), encoded by 47715_._145_._peg_._225.
- D-mannose-6-phosphate <-> D-fructose-6-phosphate in the cytosol. D-mannose-6-phosphate aldose-ketose-isomerase (EC 5.3.1.8), encoded by 47715_._145_._peg_._1702.
- D-glucose-6-phosphate <-> D-fructose-6-phosphate in the cytosol. D-glucose-6-phosphate aldose-ketose-isomerase (EC 5.3.1.9), encoded by 47715_._145_._peg_._865.
- Malonyl-acyl-carrierprotein- + 12-methyl-tridecanoyl-ACP -> CO2 + ACP + 14-methyl-3-oxo-pentadecanoyl-ACP in the cytosol. 12-methyl-tridecanoyl-ACP:malonyl-[acyl-carrier-protein] C-acyltransferase (decarboxylating) (EC 2.3.1.0), encoded by 47715_._145_._peg_._1026 and 47715_._145_._peg_._1031.
- ATP + 1,2-Diisohexadecanoyl-sn-glycerol <-> ADP + 1,2-diisohexadecanoyl-sn-glycerol 3-phosphate in the cytosol. isohexadecanoyl-Diacylglycerol kinase (EC 2.7.1.107), encoded by 47715_._145_._peg_._2465.
- CTP + 1,2-diisohexadecanoyl-sn-glycerol 3-phosphate <-> PPi + H+ + CDP-1,2-diisohexadecanoylglycerol in the cytosol. isohexadecanoyl-phosphatidate cytidylyltransferase (EC 2.7.7.41), encoded by 47715_._145_._peg_._1431.
- 24 ATP + 24 D-Alanine + Palmitoyllipoteichoic acid (n=24), linked, unsubstituted -> 24 PPi + 24 AMP + 48 H+ + Palmitoyllipoteichoic acid (n=24), linked, D-alanine substituted in the cytosol. palmitoyl-lipoteichoic acid synthesis (n=24), unlinked, D-alanine substituted, encoded by 47715_._145_._peg_._2632.
- 24 ATP + 24 D-Alanine + Isohexadecanoyllipoteichoic acid (n=24), linked, unsubstituted -> 24 PPi + 24 AMP + 48 H+ + Isohexadecanoyllipoteichoic acid (n=24), linked, D-alanine substituted in the cytosol. isohexadecanoyl-lipoteichoic acid synthesis (n=24), unlinked, D-alanine substituted, encoded by 47715_._145_._peg_._2632.
- H2O + H+ + Sepiapterin <-> NH3 + Xanthopterin-B2 in the cytosol. Sepiapterin aminohydrolase (EC 3.5.4.24), encoded by 47715_._145_._peg_._1933.
- ATP + CoA + hexadecenoate -> PPi + AMP + Hexadecenoyl-CoA in the cytosol. fatty-acid--CoA ligase (hexadecenoate), peroxisomal, encoded by 47715_._145_._peg_._2014.
- 5 H2O + Dextrin -> 6 D-Glucose in the cytosol. Maltodextrin glucosidase (dextrin), encoded by 47715_._145_._peg_._440.
- 24 UDP-glucose + Anteisopentadecanoyllipoteichoic acid (n=24), linked, unsubstituted <-> 24 UDP + Anteisopentadecanoyllipoteichoic acid (n=24), linked, glucose substituted in the cytosol. anteisopentadecanoyl-lipoteichoic acid synthesis (n=24), linked, glucose substituted (EC 2.4.1.52), encoded by 47715_._145_._peg_._106 or 47715_._145_._peg_._107 or 47715_._145_._peg_._1712 or 47715_._145_._peg_._1713 or 47715_._145_._peg_._2432 or 47715_._145_._peg_._2433.
- UDP-glucosamine <-> UDP-galactosamine in the cytosol. UDPglucosamine 4-epimerase (EC 5.1.3.16), encoded by 47715_._145_._peg_._2394 or 47715_._145_._peg_._685.
- H2O + Arbutin-6P <-> D-glucose-6-phosphate + Quinol in the cytosol. Arbutin 6-phosphate glucohydrolase (EC 3.2.1.86), encoded by 47715_._145_._peg_._1915 or 47715_._145_._peg_._197 or 47715_._145_._peg_._2284 or 47715_._145_._peg_._889.
- H2O + Salicin-6P -> D-glucose-6-phosphate + Saligenin in the cytosol. 6-phospho-beta-glucosidase, encoded by 47715_._145_._peg_._1915 or 47715_._145_._peg_._197 or 47715_._145_._peg_._2284 or 47715_._145_._peg_._889.
- ATP + Phycite <-> ADP + D-Erythritol 4-phosphate in the cytosol. ATP:erythritol 4-phosphotransferase (EC 2.7.1.27), encoded by 47715_._145_._peg_._414 or 47715_._145_._peg_._693.
- hexadecanoyl-acp + Malonyl-acyl-carrierprotein- -> CO2 + ACP + 3-Oxooctodecanoyl-ACP in the cytosol. 3-Oxooctodecanoyl-ACP:malonyl-[acyl-carrier-protein] C-acyltransferase (decarboxylating) (EC 2.3.1.0), encoded by 47715_._145_._peg_._1026 and 47715_._145_._peg_._1031.
- H2O + 5-Hydroxyisourate -> CO2 + H+ + (R)-Allantoin in the cytosol. rxn04132, no gene assigned.
- L-Lactate + Menaquinone 8 -> Pyruvate + Menaquinol 8 in the cytosol. L-Lactate dehydrogenase (menaquinone) (EC 1.1.2.3), encoded by 47715_._145_._peg_._1560 or 47715_._145_._peg_._1628 or 47715_._145_._peg_._322 or 47715_._145_._peg_._728.
- ATP + Viomycin <-> ADP + H+ + O-Phosphoviomycin in the cytosol. ATP:viomycin O-phosphotransferase (EC 2.7.1.103), encoded by 47715_._145_._peg_._2465.
- ATP + 1,2-Dianteisopentadecanoyl-sn-glycerol <-> ADP + 1,2-dianteisopentadecanoyl-sn-glycerol 3-phosphate in the cytosol. anteisopentadecanoyl-Diacylglycerol kinase (EC 2.7.1.107), encoded by 47715_._145_._peg_._2465.
- CTP + 1,2-dianteisopentadecanoyl-sn-glycerol 3-phosphate <-> PPi + H+ + CDP-1,2-dianteisopentadecanoylglycerol in the cytosol. anteisopentadecanoyl-phosphatidate cytidylyltransferase (EC 2.7.7.41), encoded by 47715_._145_._peg_._1431.
- 24 ATP + 24 D-Alanine + Anteisopentadecanoyllipoteichoic acid (n=24), linked, unsubstituted -> 24 PPi + 24 AMP + 47 H+ + Anteisopentadecanoyllipoteichoic acid (n=24), linked, D-alanine substituted in the cytosol. anteisopentadecanoyl-lipoteichoic acid synthesis (n=24), unlinked, D-alanine substituted, encoded by 47715_._145_._peg_._2632.
- ATP + Protein histidine <-> ADP + H+ + Protein N-pros-phosphohistidine in the cytosol. ATP:protein-L-histidine N(pi)-phosphotransferase (EC 2.7.13.1), encoded by 47715_._145_._peg_._205 or 47715_._145_._peg_._2303.
- ATP + CoA + fa1 -> PPi + AMP + fa1coa in the cytosol. FACOAL140(ISO) (EC 6.2.1.3), encoded by 47715_._145_._peg_._2014.
- 24 UDP-glucose + Isotetradecanoyllipoteichoic acid (n=24), linked, unsubstituted <-> 24 UDP + Isotetradecanoyllipoteichoic acid (n=24), linked, glucose substituted in the cytosol. isotetradecanoyl-lipoteichoic acid synthesis (n=24), linked, glucose substituted (EC 2.4.1.52), encoded by 47715_._145_._peg_._106 or 47715_._145_._peg_._107 or 47715_._145_._peg_._1712 or 47715_._145_._peg_._1713 or 47715_._145_._peg_._2432 or 47715_._145_._peg_._2433.
- CMP-N-acetylneuraminate + GM2 <-> CMP + H+ + GD2 in the cytosol. rxn06750 (EC 2.4.99.8), encoded by 47715_._145_._peg_._1489.
- Isopentenyldiphosphate + pendp -> PPi + H+ + all-trans-Hexaprenyl diphosphate in the cytosol. PPTT (EC 2.5.1.-, 2.5.1.33), encoded by (47715_._145_._peg_._206 or 47715_._145_._peg_._78) or 47715_._145_._peg_._79.
- Isopentenyldiphosphate + all-trans-Hexaprenyl diphosphate -> PPi + H+ + all-trans-Heptaprenyl diphosphate in the cytosol. trans-hexaprenyltranstransferase (EC 2.5.1.-, 2.5.1.30), encoded by (47715_._145_._peg_._206 or 47715_._145_._peg_._78) and 47715_._145_._peg_._79.
- Isopentenyldiphosphate + all-trans-Heptaprenyl diphosphate -> PPi + H+ + Farnesylfarnesylgeraniol in the cytosol. rxn12008 (EC 2.5.1.-), no gene assigned.
- Protein serine <-> [Protein]-D-serine in the cytosol. [Protein]-L-serine epimerase (EC 5.1.1.16), encoded by 47715_._145_._peg_._2634.
- ATP + CoA + fa11 -> PPi + AMP + fa11coa in the cytosol. FACOAL170(ISO) (EC 6.2.1.3), encoded by 47715_._145_._peg_._2014.
- CMP-N-acetylneuraminate + alpha-N-Acetylneuraminyl-2,3-beta-D-galactosyl-R <-> CMP + H+ + alpha-N-Acetylneuraminyl-2,8-alpha-N-acetylneuraminyl-2,3-beta-D- galactosyl-R in the cytosol. CMP-N-acetylneuraminate:alpha-N-acetylneuraminyl-2,3-beta-D-galactoside alpha-2,8-N-acetylneuraminyltransferase (EC 2.4.99.8), encoded by 47715_._145_._peg_._1489.
- H2O + S-Methyl-3-phospho-1-thio-D-glycerate <-> Phosphate + H+ + S-Methyl-1-thio-D-glycerate in the cytosol. S-Methyl-3-phospho-1-thio-D-glycerate phosphohydrolase (EC 3.1.3.14), encoded by 47715_._145_._peg_._2700.
- 24 UDP-glucose + Isohexadecanoyllipoteichoic acid (n=24), linked, unsubstituted <-> 24 UDP + Isohexadecanoyllipoteichoic acid (n=24), linked, glucose substituted in the cytosol. isohexadecanoyl-lipoteichoic acid synthesis (n=24), linked, glucose substituted (EC 2.4.1.52), encoded by 47715_._145_._peg_._106 or 47715_._145_._peg_._107 or 47715_._145_._peg_._1712 or 47715_._145_._peg_._1713 or 47715_._145_._peg_._2432 or 47715_._145_._peg_._2433.
- 3-Lysolecithin <-> 2-Lysolecithin in the cytosol. Lysolecithin 2,3-acylmutase (EC 5.4.1.1), encoded by 47715_._145_._peg_._1186 or 47715_._145_._peg_._1258.
- ATP + CoA + fa3 -> PPi + AMP + fa3coa in the cytosol. FACOAL150(ISO) (EC 6.2.1.3), encoded by 47715_._145_._peg_._2014.
- NAD + Dihydrolipoamide <-> NADH + H+ + Lipoamide in the cytosol. Dihydrolipoamide:NAD+ oxidoreductase (EC 1.8.1.4), encoded by 47715_._145_._peg_._321.
- 2-Oxoglutarate + H+ + Lipoamide <-> CO2 + S-Succinyldihydrolipoamide in the cytosol. 2-oxoglutarate:[dihydrolipoyllysine-residue succinyltransferase]-lipoyllysine 2-oxidoreductase (decarboxylating, acceptor-succinylating) (EC 1.2.4.2), encoded by 47715_._145_._peg_._2812.
- ATP + 1,2-Diacyl-sn-glycerol didodecanoyl <-> ADP + 1,2-didodecanoyl-sn-glycerol 3-phosphate in the cytosol. diacylglycerol kinase (n-C12:0) (EC 2.7.1.107), encoded by 47715_._145_._peg_._2465.
- CTP + 1,2-didodecanoyl-sn-glycerol 3-phosphate <-> PPi + H+ + CDP-1,2-didodecanoylglycerol in the cytosol. CDP-diacylglycerol synthetase (n-C12:0) (EC 2.7.7.41), encoded by 47715_._145_._peg_._1431.
- H2O + cellobiose 6-phoshate -> D-Glucose + D-glucose-6-phosphate in the cytosol. 6-phospho-beta-D-glucosyl-(1->4)-D-glucose 6-phosphoglucohydrolase (EC 3.2.1.86), encoded by (47715_._145_._peg_._1915 or 47715_._145_._peg_._197 or 47715_._145_._peg_._2284 or 47715_._145_._peg_._889) or (47715_._145_._peg_._1915 or 47715_._145_._peg_._197 or 47715_._145_._peg_._2284 or 47715_._145_._peg_._889).
- ATP + NH3 + Undecaprenyl-diphospho-N-acetylmuramoyl--N-acetylglucosamine-L-ala-D-glu-meso-2-6-diaminopimeloyl-D-ala-D-ala -> ADP + Phosphate + H+ + Undecaprenyl-diphospho-N-acetylmuramoyl-(N-acetylglucosamine)-L-alanyl-D-glutaminyl-meso-2,6-diaminopimeloyl-D-alanyl-D-alanine in the cytosol. Undecaprenyl-diphospho-N-acetylmuramoyl-(N-acetylglucosamine)- (EC 6.3.1.2), encoded by 47715_._145_._peg_._1507.
- H2O + DKDI -> H+ + DKH in the cytosol. rxn03931 (EC 3.7.1.-), encoded by 47715_._145_._peg_._2126.
- ATP + DKH <-> ADP + H+ + DKHP in the cytosol. ATP:5-dehydro-2-deoxy-D-gluconate 6-phosphotransferase, encoded by 47715_._145_._peg_._2124 and 47715_._145_._peg_._2125.
- AMP + Triphosphate <-> ADP + PPi in the cytosol. adenylate kinase (Inorganic triphosphate), encoded by 47715_._145_._peg_._1983.
- H2O + 5-Hydroxyisourate -> CO2 + H+ + Allantoin in the cytosol. rxn04133, no gene assigned.
- H2O + Acetamide -> NH3 + Acetate in the cytosol. Acetamide amidohydrolase (EC 3.5.1.4), encoded by 47715_._145_._peg_._2370.
- Malonyl-acyl-carrierprotein- + 8-methyl-nonanoyl-ACP -> CO2 + ACP + 10-methyl-3-oxo-undecanoyl-ACP in the cytosol. 8-methyl-nonanoyl-ACP:malonyl-[acyl-carrier-protein] C-acyltransferase (decarboxylating) (EC 2.3.1.0), encoded by 47715_._145_._peg_._1026 and 47715_._145_._peg_._1031.
- H2O2 + trdrd -> 2 H2O + trdox in the cytosol. hydrogen peroxide reductase (thioredoxin) (EC 1.11.1.-), encoded by Thioredoxin or Thioredoxin.
- H2O + Cystathionine -> NH3 + Pyruvate + Homocysteine in the cytosol. Cystathionine L-homocysteine-lyase (deaminating) (EC 4.4.1.8), encoded by 47715_._145_._peg_._1124.
- ATP + 1,2-Diisotetradecanoyl-sn-glycerol <-> ADP + 1,2-diisotetradecanoyl-sn-glycerol 3-phosphate in the cytosol. isotetradecanoyl-Diacylglycerol kinase (EC 2.7.1.107), encoded by 47715_._145_._peg_._2465.
- CTP + 1,2-diisotetradecanoyl-sn-glycerol 3-phosphate <-> PPi + H+ + CDP-1,2-diisotetradecanoylglycerol in the cytosol. isotetradecanoyl-phosphatidate cytidylyltransferase (EC 2.7.7.41), encoded by 47715_._145_._peg_._1431.
- S-Alkyl-L-cysteine S-oxide <-> Dehydroalanine + Alkyl sulfenate in the cytosol. S-Alkyl-L-cysteine S-oxide alkyl-sulfenate-lyase (EC 4.4.1.4), encoded by 47715_._145_._peg_._1124.
- ATP + CoA + octadecenoate -> PPi + AMP + Octadecenoyl-CoA in the cytosol. fatty-acid--CoA ligase (octadecenoate), encoded by 47715_._145_._peg_._2014.
- ATP + 1,2-Diacyl-sn-glycerol ditetradecanoyl <-> ADP + 1,2-ditetradecanoyl-sn-glycerol 3-phosphate in the cytosol. diacylglycerol kinase (n-C14:0) (EC 2.7.1.107), encoded by 47715_._145_._peg_._2465.
- CTP + 1,2-ditetradecanoyl-sn-glycerol 3-phosphate <-> PPi + H+ + CDP-1,2-ditetradecanoylglycerol in the cytosol. CDP-diacylglycerol synthetase (n-C14:0) (EC 2.7.7.41), encoded by 47715_._145_._peg_._1431.
- 2-Dehydropantoate <-> Formaldehyde + 3-Methyl-2-oxobutanoate in the cytosol. 2-dehydropantoate formaldehyde-lyase (3-methyl-2-oxobutanoate-forming) (EC 2.1.2.11, 4.1.2.12), encoded by 47715_._145_._peg_._1845.
- NAD + Formaldehyde + Mycothiol <-> NADH + H+ + S-Formylmycothiol in the cytosol. formaldehyde:NAD+ oxidoreductase (mycothiol-formylating) (EC 1.2.1.-, 1.2.1.66), encoded by 47715_._145_._peg_._1889.
- Malonyl-acyl-carrierprotein- + 10-methyl-undecanoyl-ACP -> CO2 + ACP + 12-methyl-3-oxo-tridecanoyl-ACP in the cytosol. 10-methyl-undecanoyl-ACP:malonyl-[acyl-carrier-protein] C-acyltransferase (decarboxylating) (EC 2.3.1.0), encoded by 47715_._145_._peg_._1026 and 47715_._145_._peg_._1031.
- ATP + 1,2-Diacyl-sn-glycerol dihexadec-9-enoyl <-> ADP + 1,2-dihexadec-9-enoyl-sn-glycerol 3-phosphate in the cytosol. diacylglycerol kinase (n-C16:1) (EC 2.7.1.107), encoded by 47715_._145_._peg_._2465.
- CTP + 1,2-dihexadec-9-enoyl-sn-glycerol 3-phosphate <-> PPi + H+ + CDP-1,2-dihexadec-9-enoylglycerol in the cytosol. CDP-diacylglycerol synthetase (n-C16:1) (EC 2.7.7.41), encoded by 47715_._145_._peg_._1431.
- UDP-glucose + 1,2-Diisoheptadecanoyl-sn-glycerol -> UDP + Monoglucosyl-1,2 diisoheptadecanoylglycerol in the cytosol. isoheptadecanoyl-UDP-glucosyltransferase (monoglucosyl), no gene assigned.
- UDP-glucose + Monoglucosyl-1,2 diisoheptadecanoylglycerol -> UDP + Diglucosyl-1,2 diisoheptadecanoylglycerol in the cytosol. isoheptadecanoyl-UDP-glucosyltransferase (diglucosyl), no gene assigned.
- 24 CDPglycerol + Diglucosyl-1,2 diisoheptadecanoylglycerol -> 24 CMP + 24 H+ + Isoheptadecanoyllipoteichoic acid (n=24), linked, unsubstituted in the cytosol. isoheptadecanoyl-lipoteichoic acid synthesis (n=24), linked, unsubstituted (EC 2.7.8.12), no gene assigned.
- 24 UDP-glucose + Isoheptadecanoyllipoteichoic acid (n=24), linked, unsubstituted <-> 24 UDP + Isoheptadecanoyllipoteichoic acid (n=24), linked, glucose substituted in the cytosol. isoheptadecanoyl-lipoteichoic acid synthesis (n=24), linked, glucose substituted (EC 2.4.1.52), encoded by 47715_._145_._peg_._106 or 47715_._145_._peg_._107 or 47715_._145_._peg_._1712 or 47715_._145_._peg_._1713 or 47715_._145_._peg_._2432 or 47715_._145_._peg_._2433.
- 24 ATP + 24 D-Alanine + Isoheptadecanoyllipoteichoic acid (n=24), linked, unsubstituted -> 24 PPi + 24 AMP + 48 H+ + Isoheptadecanoyllipoteichoic acid (n=24), linked, D-alanine substituted in the cytosol. isoheptadecanoyl-lipoteichoic acid synthesis (n=24), unlinked, D-alanine substituted, encoded by 47715_._145_._peg_._2632.
- 24 UDP-N-acetylglucosamine + Isoheptadecanoyllipoteichoic acid (n=24), linked, unsubstituted -> 24 UDP + Isoheptadecanoyllipoteichoic acid (n=24), linked, N-acetyl-D-glucosamine in the cytosol. isoheptadecanoyl-lipoteichoic acid synthesis (n=24), linked, N-acetylglucosamine substituted (EC 2.7.8.-), no gene assigned.
- UDP-glucose + 1,2-Diacyl-sn-glycerol dioctadecanoyl -> UDP + Monoglucosyl-1,2 distearoylglycerol in the cytosol. stearoyl-UDP-glucosyltransferase (monoglucosyl), no gene assigned.
- UDP-glucose + Monoglucosyl-1,2 distearoylglycerol -> UDP + Diglucosyl-1,2 distearoylglycerol in the cytosol. stearoyl-UDP-glucosyltransferase (diglucosyl), no gene assigned.
- 24 CDPglycerol + Diglucosyl-1,2 distearoylglycerol -> 24 CMP + 24 H+ + Stearoyllipoteichoic acid (n=24), linked, unsubstituted in the cytosol. stearoyl-lipoteichoic acid synthesis (n=24), linked, unsubstituted (EC 2.7.8.12), no gene assigned.
- 24 UDP-glucose + Stearoyllipoteichoic acid (n=24), linked, unsubstituted <-> 24 UDP + Stearoyllipoteichoic acid (n=24), linked, glucose substituted in the cytosol. stearoyl-lipoteichoic acid synthesis (n=24), linked, glucose substituted (EC 2.4.1.52), encoded by 47715_._145_._peg_._106 or 47715_._145_._peg_._107 or 47715_._145_._peg_._1712 or 47715_._145_._peg_._1713 or 47715_._145_._peg_._2432 or 47715_._145_._peg_._2433.
- 24 ATP + 24 D-Alanine + Stearoyllipoteichoic acid (n=24), linked, unsubstituted -> 24 PPi + 24 AMP + 48 H+ + Stearoyllipoteichoic acid (n=24), linked, D-alanine substituted in the cytosol. stearoyl-lipoteichoic acid synthesis (n=24), unlinked, D-alanine substituted, encoded by 47715_._145_._peg_._2632.
- 24 UDP-N-acetylglucosamine + Stearoyllipoteichoic acid (n=24), linked, unsubstituted -> 24 UDP + Stearoyllipoteichoic acid (n=24), linked, N-acetyl-D-glucosamine in the cytosol. stearoyl-lipoteichoic acid synthesis (n=24), linked, N-acetylglucosamine substituted (EC 2.7.8.-), no gene assigned.
- H+ + ocdca + Glycerophosphoglycerol -> H2O + 1-Acyl-sn-glycero-3-phosphoglycerol octadecanoyl in the cytosol. Lysophospholipase L1 (2-acylglycerophosphoglycerol, n-C18:0) (periplasm) (EC 3.1.1.5), no gene assigned.
- H+ + ocdca + 1-Acyl-sn-glycero-3-phosphoglycerol octadecanoyl -> H2O + Phosphatidylglycerol dioctadecanoyl in the cytosol. Phospholipase A2 (phosphatidylglycerol, n-C18:0) (periplasm) (EC 3.1.1.4), no gene assigned.
- 2 Phosphatidylglycerol dioctadecanoyl -> Glycerol + Stearoylcardiolipin (B. subtilis) in the cytosol. stearoyl-cardiolipin synthase, no gene assigned.
- O2 + 2-Octaprenyl-6-methoxyphenol -> H2O + 2-Octaprenyl-6-methoxy-1,4-benzoquinone in the cytosol. 2-octaprenyl-6-methoxyphenol hydroxylase, no gene assigned.
- H2O + 30 UDP-glucose + 30 UDP-N-acetyl-D-galactosamine -> 30 UDP + 30 H+ + 30 UMP + tcam in the cytosol. TECA4S, no gene assigned.
- H+ + Glycerophosphoethanolamine + ocdca -> H2O + 2-Acyl-sn-glycero-3-phosphoethanolamine (n-C18:0) in the cytosol. Lysophospholipase L2 (2-acylglycerophosphoethanolamine, n-C18:0) (EC 3.1.1.5), no gene assigned.
- H+ + ocdca + 2-Acyl-sn-glycero-3-phosphoethanolamine (n-C18:0) -> H2O + phosphatidylethanolamine dioctadecanoyl in the cytosol. Phospholipase A1 (phosphatidylethanolamine, n-C18:0) (periplasm) (EC 3.1.1.32), no gene assigned.
- H2O + Adenosine 3-5-bisphosphate -> Phosphate + AMP in the cytosol. Adenosine 3',5'-bisphosphate 3'-phosphohydrolase (EC 3.1.3.7), no gene assigned.
- UDP-glucose + 1,2-Dianteisoheptadecanoyl-sn-glycerol -> UDP + Monoglucosyl-1,2 dianteisoheptadecanoylglycerol in the cytosol. anteisoheptadecanoyl-UDP-glucosyltransferase (monoglucosyl), no gene assigned.
- UDP-glucose + Monoglucosyl-1,2 dianteisoheptadecanoylglycerol -> UDP + Diglucosyl-1,2 dianteisoheptadecanoylglycerol in the cytosol. anteisoheptadecanoyl-UDP-glucosyltransferase (diglucosyl), no gene assigned.
- 24 CDPglycerol + Diglucosyl-1,2 dianteisoheptadecanoylglycerol -> 24 CMP + 24 H+ + Anteisoheptadecanoyllipoteichoic acid (n=24), linked, unsubstituted in the cytosol. anteisoheptadecanoyl-lipoteichoic acid synthesis (n=24), linked, unsubstituted (EC 2.7.8.12), no gene assigned.
- 24 UDP-glucose + Anteisoheptadecanoyllipoteichoic acid (n=24), linked, unsubstituted <-> 24 UDP + Anteisoheptadecanoyllipoteichoic acid (n=24), linked, glucose substituted in the cytosol. anteisoheptadecanoyl-lipoteichoic acid synthesis (n=24), linked, glucose substituted (EC 2.4.1.52), encoded by 47715_._145_._peg_._106 or 47715_._145_._peg_._107 or 47715_._145_._peg_._1712 or 47715_._145_._peg_._1713 or 47715_._145_._peg_._2432 or 47715_._145_._peg_._2433.
- 24 ATP + 24 D-Alanine + Anteisoheptadecanoyllipoteichoic acid (n=24), linked, unsubstituted -> 24 PPi + 24 AMP + 48 H+ + Anteisoheptadecanoyllipoteichoic acid (n=24), linked, D-alanine substituted in the cytosol. anteisoheptadecanoyl-lipoteichoic acid synthesis (n=24), unlinked, D-alanine substituted, encoded by 47715_._145_._peg_._2632.
- 24 UDP-N-acetylglucosamine + Anteisoheptadecanoyllipoteichoic acid (n=24), linked, unsubstituted -> 24 UDP + Anteisoheptadecanoyllipoteichoic acid (n=24), linked, N-acetyl-D-glucosamine in the cytosol. anteisoheptadecanoyl-lipoteichoic acid synthesis (n=24), linked, N-acetylglucosamine substituted (EC 2.7.8.-), no gene assigned.
- 45 CDPglycerol + N-Acetyl-beta-D-mannosaminyl-1,4-N-acetyl-D- glucosaminyldiphosphoundecaprenol -> 45 CMP + 45 H+ + Prenol-45n teichoic acid in the cytosol. CDP-glycerol:poly(glycerophosphate) glycerophosphotransferase (EC 2.7.8.12), no gene assigned.
- 45 UDP-glucose + Prenol-45n teichoic acid <-> 45 UDP + Prenol-45n teichoic acid-glucose substituted in the cytosol. Poly(glycerol-phosphate) alpha-glucosyltransferase (EC 2.4.1.52), encoded by 47715_._145_._peg_._106 or 47715_._145_._peg_._107 or 47715_._145_._peg_._1712 or 47715_._145_._peg_._1713 or 47715_._145_._peg_._2432 or 47715_._145_._peg_._2433.
- 45 ATP + 45 D-Alanine + Prenol-45n teichoic acid -> 45 PPi + 45 AMP + 90 H+ + Prenol-45n teichoic acid-alanine substituted in the cytosol. D-alanine-poly(phosphoribitol) ligase (EC 6.1.1.13), encoded by 47715_._145_._peg_._2629 and 47715_._145_._peg_._2630 and 47715_._145_._peg_._2632.
- O2 + 2 2-Octaprenylphenol -> 2 2-Octaprenyl-6-hydroxyphenol in the cytosol. 2-octaprenylphenol hydroxylase, no gene assigned.
- S-Adenosyl-L-methionine + Tetrahydropteroyltri-L-glutamate -> S-Adenosyl-homocysteine + H+ + 5-Methyltetrahydropteroyltri-L-glutamate in the cytosol. Methyltransferase (EC 2.1.1.-), encoded by 47715_._145_._peg_._738.
- S-Adenosyl-homocysteine + H+ + Menaquinone 7 -> S-Adenosyl-L-methionine + 2dmmq7 in the cytosol. S-adenosylmethione:2-demthylmenaquinone methyltransferase (menaquinone 7), no gene assigned.
- NADH + CO2 + PPi + H+ + 2dmmq7 -> NAD + 1-4-Dihydroxy-2-naphthoate + all-trans-Heptaprenyl diphosphate in the cytosol. 1,4-dihydroxy-2-naphthoate octaprenyltransferase, no gene assigned.
- ATP + H2CO3 + Holo-[carboxylase] <-> ADP + Phosphate + H+ + Carboxybiotin-carboxyl-carrier protein in the cytosol. biotin-carboxyl-carrier-protein:carbon-dioxide ligase (ADP-forming) (EC 6.3.4.14), encoded by 47715_._145_._peg_._1032 and 47715_._145_._peg_._1034.
- Acetyl-CoA + Carboxybiotin-carboxyl-carrier protein -> Malonyl-CoA + Holo-[carboxylase] in the cytosol. Acetyl-CoA:carbon-dioxide ligase (ADP-forming) (EC 6.4.1.2), encoded by 47715_._145_._peg_._1035 and 47715_._145_._peg_._1036.
- ADPglucose + glycogen(n-1) <-> ADP + Glycogen in the cytosol. glycogen synthase (ADPGlc) (EC 2.4.1.21), encoded by 47715_._145_._peg_._2413.
- Phosphate + Glycogen <-> Glucose-1-phosphate + glycogen(n-1) in the cytosol. 1,4-alpha-glucan-branching enzyme, encoded by 47715_._145_._peg_._2412.